One subsystem of Lactobacillus plantarum strain Lp90 (Tjmoutinho/Lactobacillus), a genome-scale metabolic model of Lactiplantibacillus plantarum: 7 reactions and 6 genes.
The model file names no subsystems; reactions are grouped by the subsystem or pathway that their identifiers have in BiGG, VMH, KEGG or MetaCyc, so a group may be only a fragment of its pathway.

1. rxn04723, EC 1.2.1.-
   H2O + NAD + 3-Methylsalicylaldehyde ⇌ NADH + 2 H+ + 3-Methylsalicylate  (cytosol)
   Genes: 1590_._142_._peg_._2348

2. (2-naphthyl)methanol:NAD+ oxidoreductase, EC 1.1.1.1
   NAD + (2-Naphthyl)methanol ⇌ NADH + H+ + 2-Naphthaldehyde  (cytosol)
   Genes: 1590_._142_._peg_._1499 or 1590_._142_._peg_._2592 or 1590_._142_._peg_._2738 or 1590_._142_._peg_._308 or 1590_._142_._peg_._3229

3. rxn04737, EC 1.2.1.-
   H2O + NAD + 2-Naphthaldehyde ⇌ NADH + 2 H+ + 2-Naphthoic acid  (cytosol)
   Genes: 1590_._142_._peg_._2348

4. salicylaldehyde:NAD+ oxidoreductase, EC 1.2.1.-, 1.2.1.65
   H2O + NAD + Salicylaldehyde ⇌ NADH + 2 H+ + SALC  (cytosol)
   Genes: 1590_._142_._peg_._2348

5. 1-hydroxymethylnaphthalene:NAD+ oxidoreductase, EC 1.1.1.1
   NAD + 1-Naphthalenemethanol ⇌ NADH + H+ + 1-Naphthaldehyde  (cytosol)
   Genes: 1590_._142_._peg_._1499 or 1590_._142_._peg_._2592 or 1590_._142_._peg_._2738 or 1590_._142_._peg_._308 or 1590_._142_._peg_._3229

6. rxn04727, EC 1.2.1.-
   H2O + NAD + 1-Naphthaldehyde ⇌ NADH + 2 H+ + 1-Naphthoic acid  (cytosol)
   Genes: 1590_._142_._peg_._2348

7. rxn04744, EC 1.2.1.-
   H2O + NAD + 4-Hydroxymethylsalicylaldehyde ⇌ NADH + 2 H+ + 4-Hydroxymethylsalicylate  (cytosol)
   Genes: 1590_._142_._peg_._2348

Subsystem: Naphthalene degradation